# Glycine, serine and threonine metabolism - Burkholderia ambifaria MC40-6
KEGG pathway bac00260
Organism: Burkholderia ambifaria MC40-6 (Prokaryotes > Bacteria > Betaproteobacteria > Burkholderia)
Genes are placed on KEGG's reference pathway by orthology. The organism may not use every step.
Class: Metabolism > Amino acid metabolism

Serine is derived from 3-phospho-D-glycerate, an intermediate of glycolysis, and glycine is derived from serine. Threonine is an essential amino acid, which animals cannot synthesize. In bacteria and plants, threonine is derived from aspartate.

## Betaine degradation, bacteria, betaine => pyruvate (module M00975, complete in this genome)
Step 1: Betaine => N,N-Dimethylglycine. Betaine + NADH + H+ + Oxygen <=> N,N-Dimethylglycine + NAD+ + Formaldehyde + H2O (R13016, EC 1.14.13.251). Catalysed by glycine betaine monooxygenase A: BamMC406_5015; glycine betaine monooxygenase B: BamMC406_5014.
Step 2: N,N-Dimethylglycine => Sarcosine. N,N-Dimethylglycine + 2 Oxidized ferredoxin + H2O <=> Sarcosine + Formaldehyde + 2 Reduced ferredoxin + 2 H+ (R13028, EC 1.5.7.3). Catalysed by N,N-dimethylglycine/sarcosine dehydrogenase: BamMC406_5019; N,N-dimethylglycine/sarcosine dehydrogenase ferredoxin subunit: BamMC406_5018; N,N-dimethylglycine/sarcosine catabolism electron transfer flavoprotein subunit alpha: BamMC406_5017; N,N-dimethylglycine/sarcosine catabolism electron transfer flavoprotein subunit beta: BamMC406_5016.
Step 3: Sarcosine => Glycine. Sarcosine + H2O + Oxygen <=> Glycine + Formaldehyde + Hydrogen peroxide (R00610, EC 1.5.3.1). Catalysed by sarcosine oxidase, subunit alpha: BamMC406_5067; sarcosine oxidase, subunit beta: BamMC406_5069; sarcosine oxidase, subunit delta: BamMC406_5068; sarcosine oxidase, subunit gamma: BamMC406_5066. Alternatively: Sarcosine + Tetrahydrofolate + Oxygen <=> Glycine + 5,10-Methylenetetrahydrofolate + Hydrogen peroxide (R12967, EC 1.5.3.24). Catalysed by sarcosine oxidase, subunit alpha: BamMC406_5067; sarcosine oxidase, subunit beta: BamMC406_5069; sarcosine oxidase, subunit delta: BamMC406_5068; sarcosine oxidase, subunit gamma: BamMC406_5066. Alternatively: Sarcosine + 2 Oxidized ferredoxin + H2O <=> Glycine + Formaldehyde + 2 Reduced ferredoxin + 2 H+ (R13029, EC 1.5.7.3). Catalysed by N,N-dimethylglycine/sarcosine dehydrogenase: BamMC406_5019; N,N-dimethylglycine/sarcosine dehydrogenase ferredoxin subunit: BamMC406_5018; N,N-dimethylglycine/sarcosine catabolism electron transfer flavoprotein subunit alpha: BamMC406_5017; N,N-dimethylglycine/sarcosine catabolism electron transfer flavoprotein subunit beta: BamMC406_5016.
Step 4: Glycine <=> L-Serine. 5,10-Methylenetetrahydrofolate + Glycine + H2O <=> Tetrahydrofolate + L-Serine (R00945, EC 2.1.2.1). Catalysed by glycine hydroxymethyltransferase: BamMC406_0700, BamMC406_3363, BamMC406_5022.
Step 5: L-Serine => Pyruvate. L-Serine <=> Pyruvate + Ammonia (R00220, EC 4.3.1.17, 4.3.1.19). Catalysed by L-serine dehydratase: BamMC406_0141, BamMC406_5070; threonine dehydratase: BamMC406_1861, BamMC406_2654, BamMC406_5774; L-serine/L-threonine ammonia-lyase: BamMC406_1148.

## Threonine biosynthesis, aspartate => homoserine => threonine (module M00018, complete in this genome)
Step 1: L-Aspartate => 4-Phospho-L-aspartate. ATP + L-Aspartate <=> ADP + 4-Phospho-L-aspartate (R00480, EC 2.7.2.4). Catalysed by aspartate kinase: BamMC406_1979.
Step 2: 4-Phospho-L-aspartate => L-Aspartate 4-semialdehyde. L-Aspartate 4-semialdehyde + Orthophosphate + NADP+ <=> 4-Phospho-L-aspartate + NADPH + H+ (R02291, EC 1.2.1.11). Catalysed by aspartate-semialdehyde dehydrogenase: BamMC406_3849.
Step 3: L-Aspartate 4-semialdehyde <=> L-Homoserine. L-Homoserine + NAD+ <=> L-Aspartate 4-semialdehyde + NADH + H+ (R01773, EC 1.1.1.3). Catalysed by homoserine dehydrogenase: BamMC406_1764, BamMC406_4844. Alternatively: L-Homoserine + NADP+ <=> L-Aspartate 4-semialdehyde + NADPH + H+ (R01775, EC 1.1.1.3). Catalysed by homoserine dehydrogenase: BamMC406_1764, BamMC406_4844.
Step 4: L-Homoserine => O-Phospho-L-homoserine. ATP + L-Homoserine <=> ADP + O-Phospho-L-homoserine (R01771, EC 2.7.1.39). Catalysed by homoserine kinase type II: BamMC406_3764.
Step 5: O-Phospho-L-homoserine => L-Threonine. O-Phospho-L-homoserine + H2O <=> L-Threonine + Orthophosphate (R01466, EC 4.2.3.1). Catalysed by threonine synthase: BamMC406_1763.

## Ectoine degradation, ectoine => aspartate (module M00919, complete in this genome)
Step 1: Ectoine => N(alpha)-Acetyl-L-2,4-diaminobutyrate. Ectoine + H2O <=> N(alpha)-Acetyl-L-2,4-diaminobutyrate (R09800, EC 3.5.4.44). Catalysed by ectoine hydrolase: BamMC406_5776.
Step 2: N(alpha)-Acetyl-L-2,4-diaminobutyrate => L-2,4-Diaminobutanoate. N(alpha)-Acetyl-L-2,4-diaminobutyrate + H2O <=> L-2,4-Diaminobutanoate + Acetate (R09801, EC 3.5.1.125). Catalysed by N2-acetyl-L-2,4-diaminobutanoate deacetylase: BamMC406_5777.
Step 3: L-2,4-Diaminobutanoate => L-Aspartate 4-semialdehyde. L-Glutamate + L-Aspartate 4-semialdehyde <=> 2-Oxoglutarate + L-2,4-Diaminobutanoate (R06977, EC 2.6.1.76). Catalysed by L-2,4-diaminobutyrate transaminase: BamMC406_5780.
Step 4: L-Aspartate 4-semialdehyde => L-Aspartate. L-Aspartate 4-semialdehyde + NAD+ + H2O <=> L-Aspartate + NADH + H+ (R09805, EC 1.2.1.-). Catalysed by aspartate-semialdehyde dehydrogenase: BamMC406_5779.

## Serine biosynthesis, glycerate-3P => serine (module M00020, complete in this genome)
Step 1: 3-Phospho-D-glycerate <=> 3-Phosphonooxypyruvate. 3-Phospho-D-glycerate + NAD+ <=> 3-Phosphonooxypyruvate + NADH + H+ (R01513, EC 1.1.1.95). Catalysed by D-3-phosphoglycerate dehydrogenase / 2-oxoglutarate reductase: BamMC406_3070.
Step 2: 3-Phosphonooxypyruvate <=> O-Phospho-L-serine. O-Phospho-L-serine + 2-Oxoglutarate <=> 3-Phosphonooxypyruvate + L-Glutamate (R04173, EC 2.6.1.52). Catalysed by phosphoserine aminotransferase: BamMC406_0922.
Step 3: O-Phospho-L-serine => L-Serine. O-Phospho-L-serine + H2O <=> L-Serine + Orthophosphate (R00582, EC 3.1.3.3). Catalysed by phosphoserine phosphatase: BamMC406_1690.

## Betaine biosynthesis, choline => betaine (module M00555, complete in this genome)
Step 1: Choline => Betaine aldehyde. Choline + Acceptor <=> Betaine aldehyde + Reduced acceptor (R01025, EC 1.1.99.1). Catalysed by choline dehydrogenase: BamMC406_5037.
Step 2: Betaine aldehyde => Betaine. Betaine aldehyde + NAD+ + H2O <=> Betaine + NADH + 2 H+ (R02565, EC 1.2.1.8). Catalysed by betaine-aldehyde dehydrogenase: BamMC406_3226, BamMC406_5036. Alternatively: Betaine aldehyde + NADP+ + H2O <=> Betaine + NADPH + 2 H+ (R02566, EC 1.2.1.8). Catalysed by betaine-aldehyde dehydrogenase: BamMC406_3226, BamMC406_5036.

## Glycine cleavage system (module M00621, complete in this genome)
Step 1: Glycine + Lipoylprotein <=> [Protein]-S8-aminomethyldihydrolipoyllysine + CO2 (R03425, EC 1.4.4.2). Catalysed by glycine cleavage system P protein (glycine dehydrogenase): BamMC406_0143.
Step 2: [Protein]-S8-aminomethyldihydrolipoyllysine + Tetrahydrofolate <=> Dihydrolipoylprotein + 5,10-Methylenetetrahydrofolate + Ammonia (R04125, EC 2.1.2.10). Catalysed by glycine cleavage system T protein (aminomethyltransferase): BamMC406_0145.
Step 3: Dihydrolipoylprotein => Lipoylprotein. Dihydrolipoylprotein + NAD+ <=> Lipoylprotein + NADH + H+ (R03815, EC 1.8.1.4). Catalysed by dihydrolipoyl dehydrogenase: BamMC406_1137, BamMC406_1432, BamMC406_2045.
Step 4: From the substrate of step 2: Glycine + Tetrahydrofolate => Ammonia + 5,10-Methylenetetrahydrofolate. Glycine + Tetrahydrofolate + NAD+ <=> 5,10-Methylenetetrahydrofolate + Ammonia + CO2 + NADH + H+ (R01221, EC 1.4.1.27). Catalysed by glycine cleavage system P protein (glycine dehydrogenase): BamMC406_0143; dihydrolipoyl dehydrogenase: BamMC406_1137, BamMC406_1432, BamMC406_2045; glycine cleavage system T protein (aminomethyltransferase): BamMC406_0145; glycine cleavage system H protein: BamMC406_0144.

## Further reactions
* N(gamma)-Acetyldiaminobutyrate => Ectoine. N(gamma)-Acetyldiaminobutyrate <=> H2O + Ectoine (R06979, EC 4.2.1.108). Catalysed by L-ectoine synthase: BamMC406_4451.
* L-Cystathionine <=> L-Cysteine. L-Cystathionine + H2O <=> L-Cysteine + Ammonia + 2-Oxobutanoate (R01001, EC 4.4.1.1). Catalysed by cystathionine gamma-lyase: BamMC406_4838.
* 5-Hydroxyectoine <=> (2S,3S)-2-Acetamido-3-hydroxy-4-aminobutyrate. 5-Hydroxyectoine + H2O <=> (2S,3S)-2-Acetamido-3-hydroxy-4-aminobutyrate (R13638, EC 3.5.4.44). Catalysed by ectoine hydrolase: BamMC406_5776.
* (2S,3S)-2-Acetamido-3-hydroxy-4-aminobutyrate => 4-Amino-L-allothreonine. (2S,3S)-2-Acetamido-3-hydroxy-4-aminobutyrate + H2O <=> 4-Amino-L-allothreonine + Acetate (R13639, EC 3.5.1.125). Catalysed by N2-acetyl-L-2,4-diaminobutanoate deacetylase: BamMC406_5777.
* L-Threonine <=> Glycine. L-Threonine <=> Glycine + Acetaldehyde (R00751, EC 4.1.2.48). Catalysed by threonine aldolase: BamMC406_5364.
* Glycine <=> L-2-Amino-3-oxobutanoic acid. Acetyl-CoA + Glycine <=> CoA + L-2-Amino-3-oxobutanoic acid (R00371, EC 2.3.1.29). Catalysed by glycine C-acetyltransferase: BamMC406_3115.
* Glycine <=> L-Allothreonine. L-Allothreonine <=> Glycine + Acetaldehyde (R06171, EC 4.1.2.48). Catalysed by threonine aldolase: BamMC406_5364.
* L-Allothreonine => L-2-Amino-3-oxobutanoic acid. L-Allothreonine + NADP+ <=> L-2-Amino-3-oxobutanoic acid + NADPH + H+ (R10851, EC 1.1.1.381). Catalysed by 3-hydroxy acid dehydrogenase / malonic semialdehyde reductase: BamMC406_0699.
* L-Threonine => 2-Oxobutanoate. L-Threonine <=> 2-Oxobutanoate + Ammonia (R00996, EC 4.3.1.19). Catalysed by threonine dehydratase: BamMC406_1861, BamMC406_2654, BamMC406_5774; L-serine/L-threonine ammonia-lyase: BamMC406_1148.
* L-Threonine => L-2-Amino-3-oxobutanoic acid. L-Threonine + NAD+ <=> L-2-Amino-3-oxobutanoic acid + NADH + H+ (R01465, EC 1.1.1.103). Catalysed by threonine 3-dehydrogenase: BamMC406_3116.
* L-Serine <=> D-Serine (R00589, EC 5.1.1.10). Catalysed by amino-acid racemase: BamMC406_2053.
* L-Serine => Phosphatidylserine. CDP-diacylglycerol + L-Serine <=> CMP + Phosphatidylserine (R01800, EC 2.7.8.8). Catalysed by CDP-diacylglycerol---serine O-phosphatidyltransferase: BamMC406_2177.
* L-Serine => L-Tryptophan. L-Serine + Indoleglycerol phosphate <=> L-Tryptophan + D-Glyceraldehyde 3-phosphate + H2O (R02722, EC 4.2.1.20). Catalysed by tryptophan synthase alpha chain: BamMC406_3855; tryptophan synthase beta chain: BamMC406_3853.
* D-Glycerate <=> Hydroxypyruvate. D-Glycerate + NAD+ <=> Hydroxypyruvate + NADH + H+ (R01388, EC 1.1.1.29, 1.1.1.81). Catalysed by glycerate dehydrogenase: BamMC406_1619; glyoxylate/hydroxypyruvate/2-ketogluconate reductase: BamMC406_0983, BamMC406_1652; glyoxylate/hydroxypyruvate reductase: BamMC406_2869, BamMC406_6053.
* D-Glycerate <=> Hydroxypyruvate. D-Glycerate + NADP+ <=> Hydroxypyruvate + NADPH + H+ (R01392, EC 1.1.1.79, 1.1.1.81). Catalysed by glyoxylate/hydroxypyruvate/2-ketogluconate reductase: BamMC406_0983, BamMC406_1652; glyoxylate/hydroxypyruvate reductase: BamMC406_2869, BamMC406_6053.
* D-Glycerate => 2-Phospho-D-glycerate. D-Glycerate + ATP <=> 2-Phospho-D-glycerate + ADP (R08572, EC 2.7.1.165). Catalysed by glycerate 2-kinase: BamMC406_1843.
* 2-Phospho-D-glycerate <=> 3-Phospho-D-glycerate (R01518, EC 5.4.2.11). Catalysed by 2,3-bisphosphoglycerate-dependent phosphoglycerate mutase: BamMC406_2774; 2,3-bisphosphoglycerate-dependent phosphoglycerate mutase: BamMC406_0605.

## Compounds on the reference map, across all species
CO2; Ammonia; Pyruvate; Glycine; Glyoxylate; L-Aspartate; L-Serine; L-Tryptophan; L-Cysteine; Tetrahydrofolate; 2-Oxobutanoate; Choline; 5,10-Methylenetetrahydrofolate; Hydroxypyruvate; L-Threonine; 3-Phospho-D-glycerate; Sarcosine; D-Glycerate; L-Homoserine; Creatine; 5-Aminolevulinate; L-Aspartate 4-semialdehyde; Methylglyoxal; Betaine aldehyde; Guanidinoacetate; 2-Phospho-D-glycerate; Betaine; D-Serine; 1,3-Diaminopropane; O-Phospho-L-serine; N,N-Dimethylglycine; O-Phospho-L-homoserine; [Protein]-S8-aminomethyldihydrolipoyllysine; Aminoacetone; Lipoylprotein; L-Cystathionine; Phosphatidylserine; Dihydrolipoylprotein; 4-Phospho-L-aspartate; (R)-1-Aminopropan-2-ol; 3-Phosphonooxypyruvate; L-2,4-Diaminobutanoate; L-2-Amino-3-oxobutanoic acid; L-Allothreonine; Ectoine; N(gamma)-Acetyldiaminobutyrate; 5-Hydroxyectoine; N(alpha)-Acetyl-L-2,4-diaminobutyrate

## Modules complete in this genome
* Serine biosynthesis, glycerate-3P => serine (M00020)
* Threonine biosynthesis, aspartate => homoserine => threonine (M00018)
* Betaine biosynthesis, choline => betaine (M00555)
* Glycine cleavage system (M00621)
* Betaine degradation, bacteria, betaine => pyruvate (M00975)
* Ectoine degradation, ectoine => aspartate (M00919)

## Related pathways
* Glycolysis / Gluconeogenesis; Citrate cycle (TCA cycle); Purine metabolism; Alanine, aspartate and glutamate metabolism; Cysteine and methionine metabolism; Valine, leucine and isoleucine biosynthesis; Lysine biosynthesis; Arginine and proline metabolism; Cyanoamino acid metabolism; D-Amino acid metabolism; Glycerophospholipid metabolism; Sphingolipid metabolism; Pyruvate metabolism; Glyoxylate and dicarboxylate metabolism; Propanoate metabolism; Methane metabolism; Porphyrin metabolism; Sulfur metabolism
